Folate metabolism in Bacillus licheniformis ATCC 14580
Subsystem of AGORA2 Bacillus licheniformis ATCC 14580, a genome-scale metabolic model of Bacillus licheniformis ATCC 14580, version 2.01. It holds 29 reactions and 24 genes.

- chorismate + L-glutamine → 4-amino-4-deoxychorismate + L-glutamate in the cytosol. 4-amino-4-deoxychorismate synthase (EC 2.6.1.85), encoded by 279010.5.peg.1470 or 279010.5.peg.1471.
- 4-amino-4-deoxychorismate → 4-Aminobenzoate + H+ + Pyruvate in the cytosol. 4-aminobenzoate synthase (EC 4.1.3.38), encoded by 279010.5.peg.1470 or 279010.5.peg.1471.
- 2-Amino-4-hydroxy-6-hydroxymethyl-7,8-dihydropteridine + 4-Aminobenzoate → Dihydropteroate + H2O in the cytosol. dihydropteroate synthase (EC 2.5.1.15), encoded by g.649.peg.4170.
- ATP + Dihydropteroate + L-glutamate → ADP + 7,8-Dihydrofolate + H+ + phosphate in the cytosol. dihydrofolate synthase (EC 6.3.2.12), encoded by 279010.5.peg.3264.
- 7,8-Dihydrofolate + NADP+ ⇌ Folate + NADPH in the cytosol. dihydrofolate reductase (EC 1.5.1.3), encoded by g.649.peg.1493.
- 7,8-Dihydrofolate + H+ + NADPH ⇌ NADP+ + 5,6,7,8-Tetrahydrofolate in the cytosol. Dihydrofolate Reductase (EC 1.5.1.3), encoded by 279010.5.peg.170.
- ATP + 4 L-glutamate + 5,6,7,8-Tetrahydrofolate → pentaglutamyl folate (THF) + ADP + 3 H2O + H+ + phosphate in the cytosol. Folylpolyglutamate Synthetase (EC 6.3.2.17), encoded by 279010.5.peg.3264.
- ATP + L-glutamate + 5,6,7,8-Tetrahydrofolate → ADP + H+ + phosphate + Tetrahydrofolyl-[Glu](2) in the cytosol. TetrahydrofolateL-glutamate gamma-ligase (ADP-forming) (EC 6.3.2.17), encoded by g.649.peg.2427 and g.649.peg.2427.
- ATP + Formate + 5,6,7,8-Tetrahydrofolate → 10-Formyltetrahydrofolate + ADP + phosphate in the cytosol. Formate-Tetrahydrofolate Ligase (EC 6.3.2.17), encoded by g.649.peg.1075.
- 10-Formyltetrahydrofolate + ATP + 4 L-glutamate → 10-formyltetrahydrofolate-[Glu](5) + ADP + 3 H2O + H+ + phosphate in the cytosol. Folylpolyglutamate Synthetase (10Fthf) (EC 6.3.2.17), encoded by g.649.peg.2427 and g.649.peg.2427.
- 10-Formyltetrahydrofolate + H2O → Formate + H+ + 5,6,7,8-Tetrahydrofolate in the cytosol. formyltetrahydrofolate deformylase (EC 3.5.1.10), encoded by g.649.peg.586.
- 5-Formiminotetrahydrofolate + L-glutamate ⇌ N-Formimidoyl-L-glutamate + H+ + 5,6,7,8-Tetrahydrofolate in the cytosol. Glutamate formiminotransferase (EC 2.1.2.5) @ Glutamate formyltransferase, encoded by g.649.peg.8.
- Glycine + NAD+ + 5,6,7,8-Tetrahydrofolate → CO2 + 5,10-Methylenetetrahydrofolate + NADH + Ammonium in the cytosol. Glycine Cleavage System (EC 2.1.2.10), encoded by g.649.peg.4093.
- 5-Methyltetrahydrofolate + NADP+ ⇌ 2 H+ + 5,10-Methylenetetrahydrofolate + NADPH in the cytosol. methylenetetrahydrofolate reductase NADPH2 (EC 1.5.1.20), encoded by g.649.peg.758.
- 5,10-Methylenetetrahydrofolate + NADP+ ⇌ 5,10-Methenyltetrahydrofolate + NADPH in the cytosol. Methylenetetrahydrofolate Dehydrogenase (NADP) (EC 1.5.1.5), encoded by g.649.peg.1937 and g.649.peg.1937.
- 5-formyltetrahydrofolate(2-) + H+ ⇌ H2O + 5,10-Methenyltetrahydrofolate in the cytosol. aminomethyltransferase, encoded by g.649.peg.4093.
- H2O + 5,10-Methenyltetrahydrofolate ⇌ 10-Formyltetrahydrofolate + H+ in the cytosol. Methenyltetrahydrofolate Cyclohydrolase (EC 3.5.4.9), encoded by g.649.peg.1075 or (g.649.peg.1937 and g.649.peg.1937).
- 4-Aminobenzoate + 6-hydroxymethyl-dihydropterin pyrophosphate → Dihydropteroate + Diphosphate in the cytosol. dihydropteroate synthase (EC 2.5.1.15), encoded by 279010.5.peg.1473.
- 2-Amino-4-hydroxy-6-hydroxymethyl-7,8-dihydropteridine diphosphate + 4-Aminobenzoate → Dihydropteroate + Diphosphate in the cytosol. dihydropteroate synthase (EC 2.5.1.15), encoded by g.649.peg.4170.
- 7,8-dihydroneopterin 3-triphosphate(4-) + 3 H2O → Dihydroneopterin + 2 H+ + 3 phosphate in the cytosol. alkaline phosphatase (Dihydroneopterin) (EC 3.1.3.1), encoded by g.649.peg.1892.
- Dihydroneopterin → 2-Amino-4-hydroxy-6-hydroxymethyl-7,8-dihydropteridine + glycolaldehyde in the cytosol. dihydroneopterin aldolase (EC 4.1.2.25), encoded by g.649.peg.4196.
- 2-Amino-4-hydroxy-6-hydroxymethyl-7,8-dihydropteridine + ATP → 2-Amino-4-hydroxy-6-hydroxymethyl-7,8-dihydropteridine diphosphate + AMP + H+ in the cytosol. 2-amino-4-hydroxy-6-hydroxymethyldihydropteridine diphosphokinase (EC 2.7.6.3), encoded by g.649.peg.4382.
- Dihydroneopterin → 6-hydroxymethyl dihydropterin + glycolaldehyde in the cytosol. dihydroneopterin aldolase (EC 4.1.2.25), encoded by 279010.5.peg.1474.
- 6-hydroxymethyl dihydropterin + ATP → 6-hydroxymethyl-dihydropterin pyrophosphate + AMP + H+ in the cytosol. 6-hydroxymethyl-dihydropterin pyrophosphokinase (EC 2.7.6.3), encoded by 279010.5.peg.1475.
- 5-formyltetrahydrofolate(2-) + ATP → ADP + 5,10-Methenyltetrahydrofolate + phosphate in the cytosol. 5-Formethyltetrahydrofolate Cyclo-Ligase (EC 6.3.3.2), encoded by g.649.peg.1201.
- GTP + H2O → Formamidopyrimidine nucleoside triphosphate in the cytosol. GTP 7, 8-8, 9-Dihydrolase (EC 3.5.4.16), encoded by g.649.peg.1518 or g.649.peg.4325 or (g.649.peg.612 or g.649.peg.4258).
- Formamidopyrimidine nucleoside triphosphate + H2O → 2,5-Diaminopyrimidine nucleoside triphosphate + Formate + H+ in the cytosol. Formamidopyrimidine Nucleoside Triphosphate 7, 8-8, 9-Dihydrolase (EC 3.5.4.16), encoded by g.649.peg.1518 or g.649.peg.4325 or (g.649.peg.4258 or g.649.peg.612).
- 2,5-Diaminopyrimidine nucleoside triphosphate → 2,5-Diamino-6-(5-triphosphoryl-3,4-trihydroxy-2-oxopentyl)- amino-4-oxopyrimidine in the cytosol. GTP 7, 8-8, 9-Dihydrolase (EC 3.5.4.16), encoded by g.649.peg.1518 or g.649.peg.4325 or (g.649.peg.612 or g.649.peg.4258).
- 7,8-dihydroneopterin 3-triphosphate(4-) + H2O → 2,5-Diamino-6-(5-triphosphoryl-3,4-trihydroxy-2-oxopentyl)- amino-4-oxopyrimidine in the cytosol. 2-Amino-4-Hydroxy-6- (Erythro-1, 2, 3-Trihydroxypropyl) Dihydropteridine Triphosphate 7, 8-8, 9-Dihydrolase (EC 3.5.4.16), encoded by g.649.peg.1518 or g.649.peg.4325 or (g.649.peg.612 or g.649.peg.4258).